Lactobacillus rhamnosus strain GR-1 (Tjmoutinho/Lactobacillus): Ubiquinone and other terpenoid-quinone biosynthesis
Organism: Lacticaseibacillus rhamnosus
7 reactions and 6 genes.
The model file names no subsystems; reactions are grouped by the subsystem or pathway that their identifiers have in BiGG, VMH, KEGG or MetaCyc, so a group may be only a fragment of its pathway.

reaction | equation | compartment | EC | gene rule | PMID
rxn00527_c: L-Tyrosine:2-oxoglutarate aminotransferase | 2-Oxoglutarate + L-Tyrosine <=> L-Glutamate + p-hydroxyphenylpyruvate | cytosol | 2.6.1.1, 2.6.1.5, 2.6.1.57 | (47715_._331_._peg_._1715 or 47715_._331_._peg_._532) or (47715_._331_._peg_._1051 or 47715_._331_._peg_._42) or (47715_._331_._peg_._2609 or 47715_._331_._peg_._2621) | -
rxn03397_c | S-Adenosyl-L-methionine + 2-Octaprenyl-6-methoxy-1,4-benzoquinone => S-Adenosyl-homocysteine + H+ + 2-Octaprenyl-3-methyl-6-methoxy-1,4-benzoquinone | cytosol | 2.1.1.201 | - | -
rxn04139_c: 2-Octaprenyl-3-methyl-6-methoxy-1,4-benzoquinone ,NADPH2:oxygen oxidoreductase | NADPH + O2 + H+ + 2-Octaprenyl-3-methyl-6-methoxy-1,4-benzoquinone => H2O + NADP + 2-Octaprenyl-3-methyl-5-hydroxy-6-methoxy-1,4-benzoquinone | cytosol | 1.14.13.- | - | -
rxn11946_c: 3-demethylubiquinone-9 3-o-methyltransferase | S-Adenosyl-L-methionine + 2-Octaprenyl-3-methyl-5-hydroxy-6-methoxy-1,4-benzoquinone => S-Adenosyl-homocysteine + H+ + Ubiquinone-8 | cytosol | 2.1.1.64 | - | -
rxn03893_c: all-trans-octaprenyl-diphosphate:4-hydroxybenzoate 3-octaprenyltransferase | 4-Hydroxybenzoate + Farnesylfarnesylgeraniol => PPi + H+ + 3-Octaprenyl-4-hydroxybenzoate | cytosol | 2.5.1.-, 2.5.1.39 | - | -
rxn03393_c: 3-octaprenyl-4-hydroxybenzoate carboxy-lyase | H+ + 3-Octaprenyl-4-hydroxybenzoate => CO2 + 2-Octaprenylphenol | cytosol | 4.1.1.- | - | -
rxn03395_c: S-adenosyl-L-methionine:3-(all-trans-octaprenyl)benzene-1,2-diol 2-O-methyltransferase | S-Adenosyl-L-methionine + 2-Octaprenyl-6-hydroxyphenol => S-Adenosyl-homocysteine + H+ + 2-Octaprenyl-6-methoxyphenol | cytosol | 2.1.1.222 | - | -

Genes: 47715_._331_._peg_._1715, 47715_._331_._peg_._532, 47715_._331_._peg_._1051, 47715_._331_._peg_._42, 47715_._331_._peg_._2609, 47715_._331_._peg_._2621